Cardiolipin Biosynthesis CL(14:0/18:0/18:2(9Z,11Z)/i-22:0) (SMP0200612)

Organism: Homo sapiens
Category: Metabolic

Reactions among these elements
1. Dihydroxyacetone phosphate + NADH => Glycerol 3-phosphate + NAD; enzyme: Glycerol-3-phosphate dehydrogenase [NAD(+)], cytoplasmic (GPD1)
2. CDP-DG(14:0/18:0) + Glycerol 3-phosphate => PGP(14:0/18:0) + Cytidine monophosphate; enzyme: CDP-diacylglycerol--glycerol-3-phosphate 3-phosphatidyltransferase, mitochondrial
3. Tetradecanoyl-CoA  + Glycerol 3-phosphate => Coenzyme A + LysoPA(14:0/0:0); enzyme: Glycerol-3-phosphate acyltransferase (GPAM), glycerol-3-phosphate acyltransferase
4. LysoPA(14:0/0:0) + Stearoyl-CoA => Coenzyme A + PA(14:0/18:0); enzyme: 1-Acyl-sn-glycerol-3-phosphate acyltransferase epsilon

Proteins
Glycerol-3-phosphate dehydrogenase [NAD(+)], cytoplasmic (GPD1, P21695); 1-Acyl-sn-glycerol-3-phosphate acyltransferase epsilon (AGPAT5, Q9NUQ2); Phosphatidate cytidylyltransferase 2 (CDS2, O95674); CDP-diacylglycerol--glycerol-3-phosphate 3-phosphatidyltransferase, mitochondrial (PGS1, Q32NB8); Phosphatidylglycerophosphatase and protein-tyrosine phosphatase 1 (PTPMT1, Q8WUK0); Cardiolipin synthase (CRLS1, Q9UJA2); Glycerol-3-phosphate acyltransferase

Genes in the diagram
GPAM

Metabolites
CDP-DG(14:0/18:0); CDP-DG(18:2(9Z,11Z)/i-22:0); Coenzyme A; Cytidine monophosphate; Cytidine triphosphate; Dihydroxyacetone phosphate; Glycerol 3-phosphate; Hydrogen Ion; LysoPA(14:0/0:0); NAD; NADH; PA(14:0/18:0); PG(16:0/16:0); PGP(14:0/18:0); Phosphate; Pyrophosphate; Stearoyl-CoA; Tetradecanoyl-CoA ; Water

Summary
Cardiolipin (CL) is an important component of the inner mitochondrial membrane where it constitutes about 20% of the total lipid composition. It is essential for the optimal function of numerous enzymes that are involved in mitochondrial energy metabolism (Wikipedia). Cardiolipin biosynthesis occurs mainly in the mitochondria, but there also exists an alternative synthesis route for CDP-diacylglycerol that takes place in the endoplasmic reticulum. This second route may supplement this pathway. All membrane-localized enzymes are coloured dark green in the image. First, dihydroxyacetone phosphate (or glycerone phosphate) from glycolysis is used by the cytosolic enzyme glycerol-3-phosphate dehydrogenase [NAD(+)] to synthesize sn-glycerol 3-phosphate. Second, the mitochondrial outer membrane enzyme glycerol-3-phosphate acyltransferase esterifies an acyl-group to the sn-1 position of sn-glycerol 3-phosphate to form 1-acyl-sn-glycerol 3-phosphate (lysophosphatidic acid or LPA). Third, the enzyme 1-acyl-sn-glycerol-3-phosphate acyltransferase converts LPA into phosphatidic acid (PA or 1,2-diacyl-sn-glycerol 3-phosphate) by esterifying an acyl-group to the sn-2 position of the glycerol backbone. PA is then transferred to the inner mitochondrial membrane to continue cardiolipin synthesis. Fourth, magnesium-dependent phosphatidate cytidylyltransferase catalyzes the conversion of PA into CDP-diacylglycerol. Fifth, CDP-diacylglycerol--glycerol-3-phosphate 3-phosphatidyltransferase synthesizes phosphatidylglycerophosphate (PGP). Sixth, phosphatidylglycerophosphatase and protein-tyrosine phosphatase dephosphorylates PGP to form phosphatidylglycerol (PG). Last, cardiolipin synthase catalyzes the synthesis of cardiolipin by transferring a phosphatidyl group from a second CDP-diacylglycerol to PG. It requires a divalent metal cation cofactor.

References
PMID 16678169, PMID 21173190, PMID 22409430, PMID 16460752, PMID 24549054, PMID 7772607, PMID 14702039, PMID 17974005